Phenylalanine metabolism in Pseudomonas fluorescens SBW25
Subsystem of AGORA2 Pseudomonas fluorescens SBW25, a genome-scale metabolic model of Pseudomonas fluorescens SBW25, version 2.01. It holds 20 reactions and 37 genes.
Reactions are grouped by the subsystem they have in other AGORA2 strains.

1. 3-hydroxycinnamate hydroxylase (3HCINNMH), EC 1.14.13.-
   3-hydroxycinnamic acid + H+ + NADH + O2 => 2,3-dihydroxicinnamic acid + H2O + NAD+  (cytoplasm)
   Genes: PFLU_RS20090 or PFLU_RS15030

2. 3-(3-hydroxy-phenyl)propionate hydroxylase (3HPPPNH), EC 1.14.13.-
   3-(3-hydroxy-phenyl)propionate + H+ + NADH + O2 => 3-(2,3-Dihydroxyphenyl)propanoate + H2O + NAD+  (cytoplasm)
   Genes: PFLU_RS20090 or PFLU_RS15030

3. L-Arogenate hydro-lyase (AROH), EC 4.2.1.51
   L-Arogenate + H+ => CO2 + H2O + L-phenylalanine  (cytoplasm)
   Genes: 216595.4.1736_14.peg

4. L-Phenylalanine,tetrahydrobiopterin:oxygen oxidoreductase (PHE4MO), EC 1.14.16.1
   O2 + L-phenylalanine + 5,6,7,8-tetrahydrobiopterin => 6,7-dihydrobiopterin + H2O + L-tyrosine  (cytoplasm)
   Genes: PFLU_RS21870

5. Phenylalanine Transaminase (PHETA1), EC 2.6.1.1, 2.6.1.42, 2.6.1.5, 2.6.1.57, 2.6.1.58, 2.6.1.9
   2-Oxoglutarate + L-phenylalanine <=> L-glutamate + keto-phenylpyruvate  (cytoplasm)
   Genes: 216595.4.1134_20.peg or 216595.4.1870_17.peg or 216595.4.1953_21.peg or 216595.4.2077_21.peg or 216595.4.2448_21.peg or 216595.4.3342_21.peg or 216595.4.3607_21.peg or 216595.4.3643_21.peg or 216595.4.4173_21.peg or 216595.4.4352_16.peg or 216595.4.4441_21.peg or 216595.4.4603_21.peg or 216595.4.4757_21.peg or 216595.4.5267_19.peg

6. Phenylpyruvate:Oxygen Oxidoreductase (Hydroxylating, Decarboxylating) (PPOR), EC 1.13.11.27
   O2 + keto-phenylpyruvate => 2-Hydroxyphenylacetate + CO2  (cytoplasm)
   Genes: PFLU_RS14610 or PFLU_RS26370

7. L-Phenylalanine, Tetrahydrobiopterin:Oxygen Oxidoreductase (4-Hydroxylating) (PHETHPTOX2)
   O2 + L-phenylalanine + 5,6,7,8-tetrahydrobiopterin => 4a-hydroxytetrahydrobiopterin + L-tyrosine  (cytoplasm)
   Genes: PFLU_RS21870

8. 3-deoxy-D-arabino-heptulosonate 7-phosphate synthetase (DDPA), EC 4.1.2.15
   D-Erythrose 4-phosphate + H2O + Phosphoenolpyruvate => 2-Dehydro-3-deoxy-D-arabino-heptonate 7-phosphate + phosphate  (cytoplasm)
   Genes: (PFLU_RS08380 or PFLU_RS10740) and PFLU_RS08475 and unknown gene

9. 3-dehydroquinate synthase (DHQS), EC 4.2.3.4
   2-Dehydro-3-deoxy-D-arabino-heptonate 7-phosphate => 3-Dehydroquinate + phosphate  (cytoplasm)
   Genes: PFLU_RS02030

10. 3-dehydroquinate dehydratase, irreversible (DHQTi), EC 4.2.1.10
   3-Dehydroquinate => 3-Dehydroshikimate + H2O  (cytoplasm)
   Genes: PFLU_RS03050 or PFLU_RS26355 or PFLU_RS20995

11. shikimate dehydrogenase (SHK3Dr), EC 1.1.1.25
   3-Dehydroshikimate + H+ + NADPH <=> NADP+ + Shikimate  (cytoplasm)
   Genes: PFLU_RS00120 or PFLU_RS26360 or PFLU_RS10495

12. shikimate kinase (SHKK), EC 2.7.1.71
   ATP + Shikimate => ADP + H+ + Shikimate 5-phosphate  (cytoplasm)
   Genes: 216595.4.647_1.peg

13. 3-phosphoshikimate 1-carboxyvinyltransferase (PSCVT), EC 2.5.1.19
   Phosphoenolpyruvate + Shikimate 5-phosphate <=> 5-O-(1-Carboxyvinyl)-3-phosphoshikimate + phosphate  (cytoplasm)
   Genes: 216595.4.1871_23.peg or 216595.4.2976.peg

14. chorismate synthase (CHORS), EC 4.2.3.5
   5-O-(1-Carboxyvinyl)-3-phosphoshikimate => chorismate + phosphate  (cytoplasm)
   Genes: 216595.4.4483_9.peg

15. chorismate mutase (CHORM), EC 5.4.99.5
   chorismate => Prephenate  (cytoplasm)
   Genes: 216595.4.1869_10_13.peg

16. L-arogenate:2-oxoglutarate aminotransferase (LARGNAT), EC 2.6.1.57
   L-Arogenate + Oxaloacetate <=> L-aspartate + Prephenate  (cytoplasm)
   Genes: 216595.4.1134_20.peg or 216595.4.1870_17.peg or 216595.4.1953_21.peg or 216595.4.2077_21.peg or 216595.4.2448_21.peg or 216595.4.3342_21.peg or 216595.4.3607_21.peg or 216595.4.3643_21.peg or 216595.4.4173_21.peg or 216595.4.4352_16.peg or 216595.4.4441_21.peg or 216595.4.4603_21.peg or 216595.4.4757_21.peg or 216595.4.5267_19.peg

17. prephenate dehydratase (PPNDH), EC 4.2.1.51
   H+ + Prephenate => CO2 + H2O + keto-phenylpyruvate  (cytoplasm)
   Genes: 216595.4.1736_14.peg or 216595.4.1869_10_13.peg

18. Melilotate 3-monooxygenase (MELTOX), EC 1.14.13.4
   H+ + Melilotate + NADH + O2 => 3-(2,3-Dihydroxyphenyl)propanoate + H2O + NAD+  (cytoplasm)
   Genes: PFLU_RS20090 or PFLU_RS15030

19. Quinate:pyrroloquinoline-quinone 5-oxidoreductase (QUIDH), EC 1.1.99.25
   Pyrroloquinoline-quinone + Quinate => 3-Dehydroquinate + Reduced pyrroloquinoline-quinone  (cytoplasm)
   Genes: PFLU_RS11320

20. Phenylacetaldehyde:NAD+ Oxidoreductase Phenylalanine Metabolism Styrene Degradation (r0545), EC 1.2.1.5
   H2O + NAD+ + phenylacetaldehyde => 2 H+ + NADH + phenylacetate  (cytoplasm)
   Genes: PFLU_RS16030

Genes: PFLU_RS20090, PFLU_RS15030, 216595.4.1736_14.peg, 216595.4.1869_10_13.peg, 216595.4.4483_9.peg, PFLU_RS08380, PFLU_RS10740, PFLU_RS08475, PFLU_RS02030, PFLU_RS03050, PFLU_RS26355, PFLU_RS20995, 216595.4.1134_20.peg, 216595.4.1870_17.peg, 216595.4.1953_21.peg, 216595.4.2077_21.peg, 216595.4.2448_21.peg, 216595.4.3342_21.peg, 216595.4.3607_21.peg, 216595.4.3643_21.peg, 216595.4.4173_21.peg, 216595.4.4352_16.peg, 216595.4.4441_21.peg, 216595.4.4603_21.peg, 216595.4.4757_21.peg, 216595.4.5267_19.peg, PFLU_RS21870, PFLU_RS14610, PFLU_RS26370, 216595.4.1871_23.peg, 216595.4.2976.peg, PFLU_RS11320, PFLU_RS00120, PFLU_RS26360, PFLU_RS10495, 216595.4.647_1.peg, PFLU_RS16030